Sphingolipid metabolism in Methylocystis bryophila
Subsystem of mbry_add_from_modelseed_5 (xinlia/BuildGEM), a genome-scale metabolic model of Methylocystis bryophila. It holds 4 reactions.
The model file names no subsystems; reactions are grouped by the subsystem or pathway that their identifiers have in BiGG, VMH, KEGG or MetaCyc, so a group may be only a fragment of its pathway.

1. rxn07109, EC 1.14.-.-
   Dihydroceramide + O2 + AH2 → Ceramide + 2 H2O + A_c  (cytosol)

2. UDPglucose:N-acylsphingosine D-glucosyltransferase, EC 2.4.1.80
   UDP-glucose + Ceramide → Glucocerebroside + UDP  (cytosol)

3. Dihydroceramide, NADPH: oxygen oxidoreductase (4-hydroxylating)
   NADPH + O2 + H+ + Dihydroceramide → Ceramide II + H2O + NADP  (cytosol)

4. Sphinganine, NADPH: oxygen oxidoreductase (4-hydroxylating), EC 1.14.-.-, 1.14.13.169
   Sphinganine + NADPH + O2 + H+ → Phytosphingosine + H2O + NADP  (cytosol)